A KEGG organism pathway
Organism: Pseudomonas aeruginosa RP73 (Prokaryotes > Bacteria > other Gammaproteobacteria > Pseudomonas)
The steps and any description are KEGG's general ones. This genome's genes are matched to them by orthology.

Genes:
* M062_19990: D-alanyl-D-alanine dipeptidase [K08641; EC 3.4.13.22]
* M062_22135: D-alanine--D-alanine ligase [K01921; EC 6.3.2.4]
* M062_23235: D-alanine--D-alanine ligase [K01921; EC 6.3.2.4]
* M062_25995: alanine racemase [K01775; EC 5.1.1.1]
* M062_27935: alanine racemase [K01775; EC 5.1.1.1]
* M062_23265: UDP-N-acetylmuramoyl-tripeptide--D-alanyl-D-alanine ligase [K01929; EC 6.3.2.10]
* mraY (M062_23260): phospho-N-acetylmuramoyl-pentapeptide-transferase [K01000; EC 2.7.8.13]
* M062_23245: UDP-diphospho-muramoylpentapeptide beta-N-acetylglucosaminyltransferase [K02563; EC 2.4.1.227]
* M062_03635: vancomycin resistance protein [K18346]

This pathway is Vancomycin resistance - Pseudomonas aeruginosa RP73.
KEGG pathway prp01502
Class: Human Diseases > Drug resistance: antimicrobial
